Cardiolipin Biosynthesis CL(18:2(9Z,12Z)/14:0/22:5(4Z,7Z,10Z,13Z,16Z)/20:2(11Z,14Z)) (SMP0656593)

Organism: Rattus norvegicus
Category: Metabolite Pathway / Metabolic
Propagated by homology from SMP02

Summary
Cardiolipin (CL) is an important component of the inner mitochondrial membrane where it constitutes about 20% of the total lipid composition. It is essential for the optimal function of numerous enzymes that are involved in mitochondrial energy metabolism (Wikipedia). Cardiolipin biosynthesis occurs mainly in the mitochondria, but there also exists an alternative synthesis route for CDP-diacylglycerol that takes place in the endoplasmic reticulum. This second route may supplement this pathway. All membrane-localized enzymes are coloured dark green in the image. First, dihydroxyacetone phosphate (or glycerone phosphate) from glycolysis is used by the cytosolic enzyme glycerol-3-phosphate dehydrogenase [NAD(+)] to synthesize sn-glycerol 3-phosphate. Second, the mitochondrial outer membrane enzyme glycerol-3-phosphate acyltransferase esterifies an acyl-group to the sn-1 position of sn-glycerol 3-phosphate to form 1-acyl-sn-glycerol 3-phosphate (lysophosphatidic acid or LPA). Third, the enzyme 1-acyl-sn-glycerol-3-phosphate acyltransferase converts LPA into phosphatidic acid (PA or 1,2-diacyl-sn-glycerol 3-phosphate) by esterifying an acyl-group to the sn-2 position of the glycerol backbone. PA is then transferred to the inner mitochondrial membrane to continue cardiolipin synthesis. Fourth, magnesium-dependent phosphatidate cytidylyltransferase catalyzes the conversion of PA into CDP-diacylglycerol. Fifth, CDP-diacylglycerol--glycerol-3-phosphate 3-phosphatidyltransferase synthesizes phosphatidylglycerophosphate (PGP). Sixth, phosphatidylglycerophosphatase and protein-tyrosine phosphatase dephosphorylates PGP to form phosphatidylglycerol (PG). Last, cardiolipin synthase catalyzes the synthesis of cardiolipin by transferring a phosphatidyl group from a second CDP-diacylglycerol to PG. It requires a divalent metal cation cofactor.

References
PMID 15057822, PMID 22673903, PMID 15489334, PMID 15632090